Pathway: Glycine, serine and threonine metabolism - Xenorhabdus bovienii SS-2004
KEGG pathway xbo00260
Organism: Xenorhabdus bovienii SS-2004 (Prokaryotes > Bacteria > Enterobacteria > Xenorhabdus)
Projected from a reference pathway through KEGG orthologs, so not all of it need apply to this organism.
Class: Metabolism > Amino acid metabolism

Serine is derived from 3-phospho-D-glycerate, an intermediate of glycolysis, and glycine is derived from serine. Threonine is an essential amino acid, which animals cannot synthesize. In bacteria and plants, threonine is derived from aspartate.

Threonine biosynthesis, aspartate => homoserine => threonine (module M00018, complete in this genome):
Step 1: L-Aspartate => 4-Phospho-L-aspartate. ATP + L-Aspartate <=> ADP + 4-Phospho-L-aspartate (R00480, EC 2.7.2.4). Catalysed by aspartate kinase: lysC (XBJ1_4003); bifunctional aspartokinase / homoserine dehydrogenase 1: thrA (XBJ1_3515); bifunctional aspartokinase / homoserine dehydrogenase 2: metL (XBJ1_4276).
Step 2: 4-Phospho-L-aspartate => L-Aspartate 4-semialdehyde. L-Aspartate 4-semialdehyde + Orthophosphate + NADP+ <=> 4-Phospho-L-aspartate + NADPH + H+ (R02291, EC 1.2.1.11). Catalysed by aspartate-semialdehyde dehydrogenase: asd (XBJ1_0008).
Step 3: L-Aspartate 4-semialdehyde <=> L-Homoserine. L-Homoserine + NAD+ <=> L-Aspartate 4-semialdehyde + NADH + H+ (R01773, EC 1.1.1.3). Catalysed by bifunctional aspartokinase / homoserine dehydrogenase 1: thrA; bifunctional aspartokinase / homoserine dehydrogenase 2: metL. Alternatively: L-Homoserine + NADP+ <=> L-Aspartate 4-semialdehyde + NADPH + H+ (R01775, EC 1.1.1.3). Catalysed by bifunctional aspartokinase / homoserine dehydrogenase 1: thrA; bifunctional aspartokinase / homoserine dehydrogenase 2: metL.
Step 4: L-Homoserine => O-Phospho-L-homoserine. ATP + L-Homoserine <=> ADP + O-Phospho-L-homoserine (R01771, EC 2.7.1.39). Catalysed by homoserine kinase: thrB (XBJ1_3514).
Step 5: O-Phospho-L-homoserine => L-Threonine. O-Phospho-L-homoserine + H2O <=> L-Threonine + Orthophosphate (R01466, EC 4.2.3.1). Catalysed by threonine synthase: thrC (XBJ1_3513).

Serine biosynthesis, glycerate-3P => serine (module M00020, complete in this genome):
Step 1: 3-Phospho-D-glycerate <=> 3-Phosphonooxypyruvate. 3-Phospho-D-glycerate + NAD+ <=> 3-Phosphonooxypyruvate + NADH + H+ (R01513, EC 1.1.1.95). Catalysed by D-3-phosphoglycerate dehydrogenase / 2-oxoglutarate reductase: serA (XBJ1_3444).
Step 2: 3-Phosphonooxypyruvate <=> O-Phospho-L-serine. O-Phospho-L-serine + 2-Oxoglutarate <=> 3-Phosphonooxypyruvate + L-Glutamate (R04173, EC 2.6.1.52). Catalysed by phosphoserine aminotransferase: serC (XBJ1_0817).
Step 3: O-Phospho-L-serine => L-Serine. O-Phospho-L-serine + H2O <=> L-Serine + Orthophosphate (R00582, EC 3.1.3.3). Catalysed by phosphoserine phosphatase: serB (XBJ1_3529).

Betaine biosynthesis, choline => betaine (module M00555, complete in this genome):
Step 1: Choline => Betaine aldehyde. Choline + Acceptor <=> Betaine aldehyde + Reduced acceptor (R01025, EC 1.1.99.1). Catalysed by choline dehydrogenase: betA (XBJ1_3308).
Step 2: Betaine aldehyde => Betaine. Betaine aldehyde + NAD+ + H2O <=> Betaine + NADH + 2 H+ (R02565, EC 1.2.1.8). Catalysed by betaine-aldehyde dehydrogenase: betB (XBJ1_3307), ydcW (XBJ1_0079). Alternatively: Betaine aldehyde + NADP+ + H2O <=> Betaine + NADPH + 2 H+ (R02566, EC 1.2.1.8). Catalysed by betaine-aldehyde dehydrogenase: betB, ydcW.

Glycine cleavage system (module M00621, complete in this genome):
Step 1: Glycine + Lipoylprotein <=> [Protein]-S8-aminomethyldihydrolipoyllysine + CO2 (R03425, EC 1.4.4.2). Catalysed by glycine cleavage system P protein (glycine dehydrogenase): gcvP (XBJ1_3434).
Step 2: [Protein]-S8-aminomethyldihydrolipoyllysine + Tetrahydrofolate <=> Dihydrolipoylprotein + 5,10-Methylenetetrahydrofolate + Ammonia (R04125, EC 2.1.2.10). Catalysed by glycine cleavage system T protein (aminomethyltransferase): gcvT (XBJ1_3436).
Step 3: Dihydrolipoylprotein => Lipoylprotein. Dihydrolipoylprotein + NAD+ <=> Lipoylprotein + NADH + H+ (R03815, EC 1.8.1.4). Catalysed by dihydrolipoyl dehydrogenase: lpd (XBJ1_3453).
Step 4: From the substrate of step 2: Glycine + Tetrahydrofolate => Ammonia + 5,10-Methylenetetrahydrofolate. Glycine + Tetrahydrofolate + NAD+ <=> 5,10-Methylenetetrahydrofolate + Ammonia + CO2 + NADH + H+ (R01221, EC 1.4.1.27). Catalysed by glycine cleavage system P protein (glycine dehydrogenase): gcvP; dihydrolipoyl dehydrogenase: lpd; glycine cleavage system T protein (aminomethyltransferase): gcvT; glycine cleavage system H protein: gcvH (XBJ1_3435).

Cysteine biosynthesis, homocysteine + serine => cysteine (module M00338, complete in this genome):
Step 1: L-Serine + L-Homocysteine => L-Cystathionine. L-Serine + L-Homocysteine <=> L-Cystathionine + H2O (R01290, EC 4.2.1.22). Catalysed by cystathionine beta-synthase: XBJ1_3501.
Step 2: L-Cystathionine <=> L-Cysteine. L-Cystathionine + H2O <=> L-Cysteine + Ammonia + 2-Oxobutanoate (R01001, EC 4.4.1.1). Catalysed by cystathionine gamma-lyase: metB (XBJ1_3500).

Further reactions:
  Glycine <=> L-Serine. 5,10-Methylenetetrahydrofolate + Glycine + H2O <=> Tetrahydrofolate + L-Serine (R00945, EC 2.1.2.1). Catalysed by glycine hydroxymethyltransferase: glyA (XBJ1_3033).
  L-Serine => Pyruvate. L-Serine <=> Pyruvate + Ammonia (R00220, EC 4.3.1.17, 4.3.1.19). Catalysed by L-serine dehydratase: sdaA (XBJ1_2564); threonine dehydratase: ilvA (XBJ1_4191).
  Glycine <=> L-2-Amino-3-oxobutanoic acid. Acetyl-CoA + Glycine <=> CoA + L-2-Amino-3-oxobutanoic acid (R00371, EC 2.3.1.29). Catalysed by glycine C-acetyltransferase: kbl (XBJ1_4337).
  L-Allothreonine => L-2-Amino-3-oxobutanoic acid. L-Allothreonine + NADP+ <=> L-2-Amino-3-oxobutanoic acid + NADPH + H+ (R10851, EC 1.1.1.381). Catalysed by 3-hydroxy acid dehydrogenase / malonic semialdehyde reductase: ydfG (XBJ1_2327).
  L-Threonine => 2-Oxobutanoate. L-Threonine <=> 2-Oxobutanoate + Ammonia (R00996, EC 4.3.1.19). Catalysed by threonine dehydratase: ilvA.
  L-Threonine => L-2-Amino-3-oxobutanoic acid. L-Threonine + NAD+ <=> L-2-Amino-3-oxobutanoic acid + NADH + H+ (R01465, EC 1.1.1.103). Catalysed by threonine 3-dehydrogenase: tdh (XBJ1_4336).
  L-Serine <=> D-Serine (R00589, EC 5.1.1.10). Catalysed by amino-acid racemase: XBJ1_3817.
  L-Serine => L-Cysteine. L-Serine + Hydrogen sulfide <=> L-Cysteine + H2O (R00891, EC 4.2.1.22). Catalysed by cystathionine beta-synthase: XBJ1_3501.
  L-Serine => Phosphatidylserine. CDP-diacylglycerol + L-Serine <=> CMP + Phosphatidylserine (R01800, EC 2.7.8.8). Catalysed by CDP-diacylglycerol---serine O-phosphatidyltransferase: pssA (XBJ1_3251).
  L-Serine => L-Tryptophan. L-Serine + Indoleglycerol phosphate <=> L-Tryptophan + D-Glyceraldehyde 3-phosphate + H2O (R02722, EC 4.2.1.20). Catalysed by tryptophan synthase alpha chain: trpA (XBJ1_2274); tryptophan synthase beta chain: trpB (XBJ1_2275).
  D-Glycerate <=> Hydroxypyruvate. D-Glycerate + NAD+ <=> Hydroxypyruvate + NADH + H+ (R01388, EC 1.1.1.81). Catalysed by glyoxylate/hydroxypyruvate reductase: ghrA (XBJ1_2213).
  D-Glycerate <=> Hydroxypyruvate. D-Glycerate + NADP+ <=> Hydroxypyruvate + NADPH + H+ (R01392, EC 1.1.1.79, 1.1.1.81). Catalysed by glyoxylate/hydroxypyruvate reductase: ghrA.
  D-Glycerate => 2-Phospho-D-glycerate. D-Glycerate + ATP <=> 2-Phospho-D-glycerate + ADP (R08572, EC 2.7.1.165). Catalysed by glycerate 2-kinase: garK (XBJ1_0557).
  2-Phospho-D-glycerate <=> 3-Phospho-D-glycerate (R01518, EC 5.4.2.11). Catalysed by 2,3-bisphosphoglycerate-dependent phosphoglycerate mutase: gpmA (XBJ1_1038); 2,3-bisphosphoglycerate-dependent phosphoglycerate mutase: ytjC (XBJ1_3521).

Compounds on the reference map, across all species:
CO2; Ammonia; Pyruvate; Glycine; Glyoxylate; L-Aspartate; L-Serine; L-Tryptophan; L-Cysteine; Tetrahydrofolate; 2-Oxobutanoate; Choline; 5,10-Methylenetetrahydrofolate; Hydroxypyruvate; L-Threonine; 3-Phospho-D-glycerate; Sarcosine; D-Glycerate; L-Homoserine; Creatine; 5-Aminolevulinate; L-Aspartate 4-semialdehyde; Methylglyoxal; Betaine aldehyde; Guanidinoacetate; 2-Phospho-D-glycerate; Betaine; D-Serine; 1,3-Diaminopropane; O-Phospho-L-serine; N,N-Dimethylglycine; O-Phospho-L-homoserine; [Protein]-S8-aminomethyldihydrolipoyllysine; Aminoacetone; Lipoylprotein; L-Cystathionine; Phosphatidylserine; Dihydrolipoylprotein; 4-Phospho-L-aspartate; (R)-1-Aminopropan-2-ol; 3-Phosphonooxypyruvate; L-2,4-Diaminobutanoate; L-2-Amino-3-oxobutanoic acid; L-Allothreonine; Ectoine; N(gamma)-Acetyldiaminobutyrate; 5-Hydroxyectoine; N(alpha)-Acetyl-L-2,4-diaminobutyrate

Modules complete in this genome:
  Serine biosynthesis, glycerate-3P => serine (M00020)
  Cysteine biosynthesis, homocysteine + serine => cysteine (M00338)
  Threonine biosynthesis, aspartate => homoserine => threonine (M00018)
  Betaine biosynthesis, choline => betaine (M00555)
  Glycine cleavage system (M00621)

Related pathways:
  Glycolysis / Gluconeogenesis; Citrate cycle (TCA cycle); Purine metabolism; Alanine, aspartate and glutamate metabolism; Cysteine and methionine metabolism; Valine, leucine and isoleucine biosynthesis; Lysine biosynthesis; Arginine and proline metabolism; Cyanoamino acid metabolism; D-Amino acid metabolism; Glycerophospholipid metabolism; Sphingolipid metabolism; Pyruvate metabolism; Glyoxylate and dicarboxylate metabolism; Propanoate metabolism; Methane metabolism; Porphyrin metabolism; Sulfur metabolism
